AGORA2 Staphylococcus aureus M0006: Phenylalanine metabolism
Organism: Staphylococcus aureus M0006
11 reactions and 11 genes.

1. 3-deoxy-D-arabino-heptulosonate 7-phosphate synthetase (DDPA), EC 4.1.2.15
   D-Erythrose 4-phosphate + H2O + Phosphoenolpyruvate -> 2-Dehydro-3-deoxy-D-arabino-heptonate 7-phosphate + phosphate  (cytosol)
   Genes: unknown genes and UEU_RS16915

2. 3-dehydroquinate synthase (DHQS), EC 4.2.3.4
   2-Dehydro-3-deoxy-D-arabino-heptonate 7-phosphate -> 3-Dehydroquinate + phosphate  (cytosol)
   Genes: UEU_RS15330

3. 3-dehydroquinate dehydratase, irreversible (DHQTi), EC 4.2.1.10
   3-Dehydroquinate -> 3-Dehydroshikimate + H2O  (cytosol)
   Genes: UEU_RS12035

4. shikimate dehydrogenase (SHK3Dr), EC 1.1.1.25
   3-Dehydroshikimate + H+ + NADPH <-> NADP+ + Shikimate  (cytosol)
   Genes: UEU_RS16235

5. shikimate kinase (SHKK), EC 2.7.1.71
   ATP + Shikimate -> ADP + H+ + Shikimate 5-phosphate  (cytosol)
   Genes: 1158507.3.2361_1.peg

6. 3-phosphoshikimate 1-carboxyvinyltransferase (PSCVT), EC 2.5.1.19
   Phosphoenolpyruvate + Shikimate 5-phosphate <-> 5-O-(1-Carboxyvinyl)-3-phosphoshikimate + phosphate  (cytosol)
   Genes: 1158507.3.2230_6.peg

7. chorismate synthase (CHORS), EC 4.2.3.5
   5-O-(1-Carboxyvinyl)-3-phosphoshikimate -> chorismate + phosphate  (cytosol)
   Genes: 1158507.3.2232.peg

8. chorismate mutase (CHORM), EC 5.4.99.5
   chorismate -> Prephenate  (cytosol)
   Genes: 1158507.3.2556_10.peg

9. L-arogenate:2-oxoglutarate aminotransferase (LARGNAT), EC 2.6.1.57
   L-Arogenate + Oxaloacetate <-> L-aspartate + Prephenate  (cytosol)
   Genes: 1158507.3.1479_17.peg or 1158507.3.22_21.peg

10. prephenate dehydratase (PPNDH), EC 4.2.1.51
   H+ + Prephenate -> CO2 + H2O + keto-phenylpyruvate  (cytosol)
   Genes: 1158507.3.2730_13.peg

11. Phenylalanine Transaminase (PHETA1), EC 2.6.1.1, 2.6.1.42, 2.6.1.5, 2.6.1.57, 2.6.1.58, 2.6.1.9
   2-Oxoglutarate + L-phenylalanine <-> L-glutamate + keto-phenylpyruvate  (cytosol)
   Genes: 1158507.3.1479_17.peg or 1158507.3.22_21.peg